Betalain biosynthesis in Nitrosococcus oceani (strain ATCC 19707 / NCIMB 11848)
Subsystem of Path2Models BMID000000140901, a genome-scale metabolic model of Nitrosococcus oceani (strain ATCC 19707 / NCIMB 11848). It holds 4 reactions and 2 genes.
The model assigns no subsystems; reactions are grouped by the KEGG pathway of their KEGG reaction, so a group may be only a fragment of its pathway. Arrows are two-way because the pipeline did not curate directions.

- H(+) + H2O + Dopaxanthin <=> Betalamic acid + L-dopa zwitterion in the intracellular. R08827, no gene assigned.
- H(+) + H2O + Portulacaxanthin II <=> Betalamic acid + L-tyrosine zwitterion in the intracellular. R08825, no gene assigned.
- H(+) + Miraxanthin-V + H2O <=> dopamine + Betalamic acid in the intracellular. R08835, no gene assigned.
- H(+) + L-dopa zwitterion <=> CO(2) + dopamine in the intracellular. 3,4-Dihydroxy-L-phenylalanine carboxy-lyase (EC 4.1.1.25, 4.1.1.28), encoded by Noc_2983 or MetaCyc_GCI3_3035_MONOMER.

Genes: Noc_2983, MetaCyc_GCI3_3035_MONOMER